Model Exported from COBRA Toolbox (emilpaulitz/PCM): MetaCyc:phytyl diphosphate biosynthesis
Organism: an organism or community that the file does not name
3 reactions and 10 genes.

1. tetrahydrogeranylgeranyl-diphosphate:NADP+ oxidoreductase, EC 1.3.1.-
   NADPH + H+, proton + Dihydrogeranylgeranyl diphosphate → NADP+ + Tetrahydrogeranylgeranyl diphosphate  (chloroplast)
   Genes: At1g03630 or At1g15710 or At1g23740 or At1g74470 or At2g05990 or At3g17810 or At4g13010 or At4g27440 or At5g18660 or At5g54190
   Note: Imported from aragem model, gpr from Uniprot

2. phytyl-diphosphate:NADP+ oxidoreductase, EC 1.3.1.-
   NADPH + Tetrahydrogeranylgeranyl diphosphate → NADP+ + 2 H+, proton + [PR010401] Phytyl_diphosphate  (chloroplast)
   Genes: At1g03630 or At1g15710 or At1g23740 or At1g74470 or At2g05990 or At3g17810 or At4g13010 or At4g27440 or At5g18660 or At5g54190
   Note: Imported from aragem model, gpr from Uniprot

3. dihydrogeranylgeranyl-diphosphate:NADP+ oxidoreductase, EC 1.3.1.-
   NADPH + 4 H+, proton + Geranylgeranyl_diphosphate → NADP+ + Dihydrogeranylgeranyl diphosphate  (chloroplast)
   Genes: At1g03630 or At1g15710 or At1g23740 or At1g74470 or At2g05990 or At3g17810 or At4g13010 or At4g27440 or At5g18660 or At5g54190
   Note: Imported from aragem model, gpr from Uniprot